Path2Models BMID000000141238: Alanine, aspartate and glutamate metabolism
Organism: Bacillus cereus subsp. cytotoxis (strain NVH 391-98)
32 reactions and 57 genes.
The model assigns no subsystems; reactions are grouped by the KEGG pathway of their KEGG reaction, so a group may be only a fragment of its pathway. Arrows are two-way because the pipeline did not curate directions.

1. 5-phosphoribosylamine:diphosphate phospho-alpha-D-ribosyltransferase (glutamate-amidating) (MNXR55597_i), EC 2.4.2.14
   H2O + L-glutamine zwitterion + 5-phosphoribosyl diphosphate ⇌ diphosphate(3-) + 5-phosphonato-D-ribosylaminium(1-) + L-glutamate  (intracellular)
   Genes: purF [Bcer98_0274] or MetaCyc_GH2A_344_MONOMER

2. hydrogen-carbonate:L-glutamine amido-ligase (ADP-forming, carbamate-phosphorylating) (MNXR33037_i), EC 6.3.5.5
   H2O + 2 ATP + L-glutamine zwitterion + bicarbonate ⇌ 2 H(+) + carbamoyl phosphate(2-) + 2 ADP + L-glutamate + phosphate  (intracellular)
   Genes: carB [Bcer98_2535] or BCER98_RS12835 [Bcer98_2536] or MetaCyc_GH2A_2643_MONOMER or MetaCyc_GH2A_2644_MONOMER

3. carbamoyl-phosphate:L-aspartate carbamoyltransferase (MNXR856_i), EC 2.1.3.2
   H(+) + N-carbamoyl-L-aspartate(2-) + phosphate ⇌ carbamoyl phosphate(2-) + L-aspartate(1-)  (intracellular)
   Genes: BCER98_RS12845 [Bcer98_2538] or MetaCyc_GH2A_2646_MONOMER

4. IMP:L-aspartate ligase (GDP-forming) (MNXR54990_i), EC 6.3.4.4
   H(+) + IMP(2-) + L-aspartate(1-) + GTP ⇌ 2 H(+) + GDP(2-) + N(6)-(1,2-dicarboxylatoethyl)-AMP(4-) + phosphate  (intracellular)
   Genes: BCER98_RS20175 [Bcer98_4007] or MetaCyc_GH2A_4144_MONOMER

5. N6-(1,2-dicarboxyethyl)AMP AMP-lyase (fumarate-forming) (MNXR514_i), EC 4.3.2.2
   AMP + fumarate(2-) ⇌ N(6)-(1,2-dicarboxylatoethyl)-AMP(4-)  (intracellular)
   Genes: purB [Bcer98_0269] or MetaCyc_GH2A_339_MONOMER

6. L-aspartate:ammonia ligase (AMP-forming) (MNXR844_i), EC 6.3.1.1, 6.3.5.4
   H(+) + diphosphate(3-) + AMP + L-asparagine zwitterion ⇌ NH4(+) + ATP + L-aspartate(1-)  (intracellular)
   Genes: asnA [Bcer98_1427] or asnB [Bcer98_0872] or BCER98_RS06525 [Bcer98_1218] or asnB [Bcer98_1407] or asnB [Bcer98_1652] or MetaCyc_GH2A_1520_MONOMER or MetaCyc_GH2A_1765_MONOMER or MetaCyc_GH2A_983_MONOMER or MetaCyc_GH2A_1540_MONOMER

7. L-aspartate:L-glutamine amido-ligase (AMP-forming) (MNXR33036_i), EC 6.3.5.4
   H2O + ATP + L-glutamine zwitterion + L-aspartate(1-) ⇌ H(+) + diphosphate(3-) + AMP + L-asparagine zwitterion + L-glutamate  (intracellular)
   Genes: asnB [Bcer98_0872] or asnB [Bcer98_1407] or asnB [Bcer98_1652] or BCER98_RS06525 [Bcer98_1218] or asnA [Bcer98_1427] or BCER98_RS02545 [Bcer98_0452] or MetaCyc_GH2A_1520_MONOMER or MetaCyc_GH2A_1765_MONOMER or MetaCyc_GH2A_983_MONOMER

8. L-Asparagine amidohydrolase (MNXR842_i), EC 3.5.1.1, 3.5.1.38, 3.5.5.4
   NH4(+) + L-aspartate(1-) ⇌ L-asparagine zwitterion + H2O  (intracellular)
   Genes: BCER98_RS06525 [Bcer98_1218] or asnB [Bcer98_0872] or asnB [Bcer98_1407] or asnA [Bcer98_1427] or asnB [Bcer98_1652] or MetaCyc_GH2A_1330_MONOMER

9. L-Aspartate:2-oxoglutarate aminotransferase (MNXR32641_i), EC 2.6.1.1
   oxaloacetate + L-glutamate ⇌ 2-oxoglutarate + L-aspartate(1-)  (intracellular)
   Genes: BCER98_RS06760 [Bcer98_1268] or MetaCyc_GH2A_1380_MONOMER or MetaCyc_GH2A_2099_MONOMER

10. L-Glutamate:NADP+ oxidoreductase (transaminating) (MNXR31609_i), EC 1.4.1.13
   H(+) + 2-oxoglutarate + L-glutamine zwitterion + NADPH ⇌ NADP(+) + 2 L-glutamate  (intracellular)
   Genes: BCER98_RS02545 [Bcer98_0452] or gudB [Bcer98_1214] or BCER98_RS06760 [Bcer98_1268] or asnB [Bcer98_0872] or asnB [Bcer98_1407] or asnB [Bcer98_1652]

11. L-glutamate:NAD+ oxidoreductase (transaminating) (MNXR31608_i), EC 1.4.1.14
   H(+) + NADH(2-) + 2-oxoglutarate + L-glutamine zwitterion ⇌ NAD(+) + 2 L-glutamate  (intracellular)
   Genes: BCER98_RS02545 [Bcer98_0452] or gudB [Bcer98_1214] or BCER98_RS06760 [Bcer98_1268] or asnB [Bcer98_0872] or asnB [Bcer98_1407] or asnB [Bcer98_1652]

12. L-glutamate:NAD+ oxidoreductase (deaminating) (MNXR32818_i), EC 1.4.1.2, 1.4.1.3, 1.4.1.4
   H2O + NAD(+) + L-glutamate ⇌ H(+) + NADH(2-) + NH4(+) + 2-oxoglutarate  (intracellular)
   Genes: gudB [Bcer98_1214] or BCER98_RS02545 [Bcer98_0452] or BCER98_RS06760 [Bcer98_1268] or MetaCyc_GH2A_1326_MONOMER

13. 4-aminobutanoate:2-oxoglutarate aminotransferase (MNXR30569_i), EC 2.6.1.19
   4-oxobutanoate + L-glutamate ⇌ 4-aminobutanoate + 2-oxoglutarate  (intracellular)
   Genes: gabT [Bcer98_0303] or MetaCyc_GH2A_373_MONOMER

14. 4-aminobutyrate transaminase (pyruvate dependent) (MNXR22781_i), EC 2.6.1.-, 2.6.1.96
   4-oxobutanoate + L-alanine zwitterion ⇌ 4-aminobutanoate + pyruvate  (intracellular)
   Genes: gabT [Bcer98_0303]

15. L-Alanine:NAD+ oxidoreductase (deaminating) (MNXR621_i), EC 1.4.1.1
   H2O + L-alanine zwitterion + NAD(+) ⇌ H(+) + NADH(2-) + NH4(+) + pyruvate  (intracellular)
   Genes: ald [Bcer98_0509] or ald [Bcer98_3299] or MetaCyc_GH2A_597_MONOMER or MetaCyc_GH2A_3409_MONOMER

16. Succinate-semialdehyde:NAD+ oxidoreductase (MNXR4909_i), EC 1.2.1.16, 1.2.1.24
   2 H(+) + NADH(2-) + succinate(2-) ⇌ 4-oxobutanoate + H2O + NAD(+)  (intracellular)
   Genes: BCER98_RS01845 [Bcer98_0306]

17. (S)-1-pyrroline-5-carboxylate:NAD+ oxidoreductase (MNXR32068_i), EC 1.5.1.-, 1.5.1.12
   2 H2O + (S)-1-pyrroline-5-carboxylate + NAD(+) ⇌ H(+) + NADH(2-) + L-glutamate  (intracellular)
   Genes: pruA [Bcer98_0289]

18. L-Glutamate:ammonia ligase (ADP-forming) (MNXR32767_i), EC 6.3.1.2
   H(+) + L-glutamine zwitterion + ADP + phosphate ⇌ NH4(+) + ATP + L-glutamate  (intracellular)
   Genes: glnA [Bcer98_2381] or glsA [Bcer98_0426] or MetaCyc_GH2A_2489_MONOMER

19. L-Glutamine amidohydrolase (MNXR32746_i), EC 1.4.1.13, 1.4.7.1, 3.5.1.2, 3.5.1.38, 4.3.3.6, 6.3.5.4, 6.3.5.5
   H2O + L-glutamine zwitterion ⇌ NH4(+) + L-glutamate  (intracellular)
   Genes: glsA [Bcer98_0426] or glnA [Bcer98_2381] or MetaCyc_GH2A_15_MONOMER or MetaCyc_GH2A_1520_MONOMER or MetaCyc_GH2A_1765_MONOMER or MetaCyc_GH2A_2643_MONOMER or MetaCyc_GH2A_2644_MONOMER or MetaCyc_GH2A_496_MONOMER or MetaCyc_GH2A_522_MONOMER or MetaCyc_GH2A_983_MONOMER

20. (S)-1-pyrroline-5-carboxylate:NADP+ oxidoreductase (MNXR32829_i), EC 1.5.1.12
   2 H2O + (S)-1-pyrroline-5-carboxylate + NADP(+) ⇌ H(+) + NADPH + L-glutamate  (intracellular)
   Genes: pruA [Bcer98_0289] or MetaCyc_GH2A_359_MONOMER

21. L-glutamine:D-fructose-6-phosphate isomerase (deaminating) (MNXR37162_i), EC 2.6.1.16
   L-glutamine zwitterion + beta-D-fructofuranose 6-phosphate(2-) ⇌ 2-ammonio-2-deoxy-D-glucopyranose 6-phosphate(1-) + L-glutamate  (intracellular)
   Genes: glmS [Bcer98_0152] or BCER98_RS13920 [Bcer98_2753] or MetaCyc_GH2A_193_MONOMER

22. L-Glutamate:NADP+ oxidoreductase (deaminating) (MNXR33333_i), EC 1.4.1.13, 1.4.1.2, 1.4.1.3, 1.4.1.4
   H2O + NADP(+) + L-glutamate ⇌ H(+) + NH4(+) + 2-oxoglutarate + NADPH  (intracellular)
   Genes: BCER98_RS02545 [Bcer98_0452] or gudB [Bcer98_1214] or BCER98_RS06760 [Bcer98_1268]

23. L-Alanine:2-oxoglutarate aminotransferase (MNXR32635_i), EC 2.6.1.2
   pyruvate + L-glutamate ⇌ 2-oxoglutarate + L-alanine zwitterion  (intracellular)
   Genes: ald [Bcer98_0509] or ald [Bcer98_3299] or BCER98_RS06760 [Bcer98_1268]

24. L-Alanine:glyoxylate aminotransferase (MNXR574_i), EC 2.6.1.44
   pyruvate + glycine ⇌ L-alanine zwitterion + glyoxylate  (intracellular)
   Genes: ald [Bcer98_0509] or ald [Bcer98_3299]

25. L-alanine:oxaloacetate aminotransferase (MNXR14595_i), EC 2.6.1.12
   pyruvate + L-aspartate(1-) ⇌ L-alanine zwitterion + oxaloacetate  (intracellular)
   Genes: ald [Bcer98_0509] or ald [Bcer98_3299]

26. L-Aspartic acid:oxygen oxidoreductase (deaminating) (MNXR863_i), EC 1.4.3.15, 1.4.3.16, 1.4.3.2
   H2O + dioxygen + L-aspartate(1-) ⇌ NH4(+) + hydrogen peroxide + oxaloacetate  (intracellular)
   Genes: nadB [Bcer98_3145]

27. L-Aspartate ammonia-lyase (MNXR869_i), EC 3.5.1.38, 4.3.1.1
   NH4(+) + fumarate(2-) ⇌ L-aspartate(1-)  (intracellular)
   Genes: aspA [Bcer98_0526] or MetaCyc_GH2A_614_MONOMER

28. aspartate racemase (MNXR6487_i), EC 5.1.1.13
   D-aspartate(1-) ⇌ L-aspartate(1-)  (intracellular)
   Genes: BCER98_RS09675 [Bcer98_1877] or BCER98_RS17245 [Bcer98_3426] or MetaCyc_GH2A_1990_MONOMER or MetaCyc_GH2A_3536_MONOMER

29. L-Citrulline:L-aspartate ligase (AMP-forming) (MNXR783_i), EC 6.3.4.5
   H(+) + diphosphate(3-) + AMP + (N(omega)-L-arginino)succinate(1-) ⇌ L-citrulline zwitterion + ATP + L-aspartate(1-)  (intracellular)
   Genes: BCER98_RS16665 [Bcer98_3306] or MetaCyc_GH2A_3416_MONOMER

30. Carbon-dioxide:ammonia ligase (ADP-forming,carbamate-phosphorylating) (MNXR6370_i), EC 6.3.4.16
   3 H(+) + carbamoyl phosphate(2-) + 2 ADP + phosphate ⇌ CO(2) + NH4(+) + H2O + 2 ATP  (intracellular)
   Genes: arcC [Bcer98_0351] or MetaCyc_GH2A_2643_MONOMER or MetaCyc_GH2A_2644_MONOMER

31. Succinate-semialdehyde:NADP+ oxidoreductase (MNXR4910_i), EC 1.2.1.16, 1.2.1.79
   2 H(+) + succinate(2-) + NADPH ⇌ 4-oxobutanoate + H2O + NADP(+)  (intracellular)
   Genes: BCER98_RS01845 [Bcer98_0306] or MetaCyc_GH2A_376_MONOMER

32. 2-(Nomega-L-arginino)succinate arginine-lyase (fumarate-forming) (MNXR782_i), EC 4.3.2.1
   L-argininium(1+) + fumarate(2-) ⇌ (N(omega)-L-arginino)succinate(1-)  (intracellular)
   Genes: argH [Bcer98_2224] or argH [Bcer98_3305] or MetaCyc_GH2A_3415_MONOMER or MetaCyc_GH2A_2333_MONOMER